A KEGG organism pathway
Organism: Xanthomonas phaseoli (Prokaryotes > Bacteria > other Gammaproteobacteria > Xanthomonas)
Derived from the reference map by orthology, which does not show that the pathway is active here.

Reaction sequence 1:
1. Nitrate => Nitrite. Nitrite + Acceptor + H2O <=> Nitrate + Reduced acceptor (R00798, EC 1.7.99.-). Catalysed by assimilatory nitrate reductase catalytic subunit: XppCFBP6546P_02655 (XppCFBP6546_02655).
2. Nitrite => Ammonia. Ammonia + 3 NAD+ + 2 H2O <=> Nitrite + 3 NADH + 3 H+ (R00787, EC 1.7.1.4). Catalysed by nitrite reductase [NAD(P)H] small subunit: nirD (XppCFBP6546_02660); nitrite reductase [NAD(P)H] large subunit: nirB (XppCFBP6546_02665). Alternatively: Ammonia + 3 NADP+ + 2 H2O <=> Nitrite + 3 NADPH + 3 H+ (R00789, EC 1.7.1.4). Catalysed by nitrite reductase [NAD(P)H] small subunit: nirD; nitrite reductase [NAD(P)H] large subunit: nirB.

Name of this pathway: Nitrogen cycle - Xanthomonas phaseoli
KEGG pathway xph01310
Class: Pathway map

Modules complete in this genome:
- Assimilatory nitrate reduction, nitrate => ammonia (M00531)
